glyoxylate cycle in an organism or community that the file does not name
Subsystem of Oscillatoria-nigro-viridis (paromita98/RECONSTRUCTION-OF-GENOME-SCALE-METABOLIC-MODEL), a genome-scale metabolic model of an organism or community that the file does not name. It holds 9 reactions and 3 genes.

1. (S)-malate:NAD+ oxidoreductase, EC 1.1.1.37
   NAD + L-Malate <=> H+ + NADH + Oxaloacetate  (cytosol)
   Genes: NC_019729_1_5493174_5493995

2. acetyl-CoA:oxaloacetate C-acetyltransferase (thioester-hydrolysing), EC 2.3.3.3, 2.3.3.16, 2.3.3.1, 4.1.3.7
   H2O + Acetyl-CoA + Oxaloacetate => H+ + CoA + Citrate  (cytosol)
   Genes: NC_019729_1_2637468_2636383

3. citrate hydroxymutase, EC 4.2.1.3, 4.2.1.4
   Citrate <=> Isocitrate  (cytosol)
   Genes: NC_019729_1_5505146_5507746

4. isocitrate hydro-lyase (cis-aconitate-forming), EC 4.2.1.3, 4.2.1.4
   Isocitrate <=> H2O + cis-Aconitate  (cytosol)
   Genes: NC_019729_1_5505146_5507746

5. citrate hydro-lyase (cis-aconitate-forming), EC 4.2.1.3, 4.2.1.4
   Citrate <=> H2O + cis-Aconitate  (cytosol)
   Genes: NC_019729_1_5505146_5507746

6. isocitrate hydro-lyase (cis-aconitate-forming), EC 4.2.1.3, 4.2.1.4
   D-threo-Isocitric acid <=> H2O + cis-Aconitate  (cytosol)
   Genes: NC_019729_1_5505146_5507746

7. isocitrate hydro-lyase (cis-aconitate-forming), EC 4.2.1.3, 4.2.1.4
   D-erythro-Isocitric acid <=> H2O + cis-Aconitate  (cytosol)
   Genes: NC_019729_1_5505146_5507746

8. citrate hydroxymutase, EC 4.2.1.3, 4.2.1.4
   Citrate <=> D-threo-Isocitric acid  (cytosol)
   Genes: NC_019729_1_5505146_5507746

9. citrate hydroxymutase, EC 4.2.1.3, 4.2.1.4
   Citrate <=> D-erythro-Isocitric acid  (cytosol)
   Genes: NC_019729_1_5505146_5507746